Model Exported from COBRA Toolbox (emilpaulitz/PCM): MetaCyc:assimilatory sulfate reduction IV
Organism: an organism or community that the file does not name
7 reactions and 7 genes.

1. ATP sulfurylase (ATPSL_h_EXP_1), EC 2.7.7.4
   Adenosine 5-triphosphate + H+, proton + Sulfate + 7.90995 prot_G00723 → Diphosphate, Pyrophosphate + Adenosine 5-phosphosulfate  (chloroplast)
   Genes: ATZin9_3G32050

2. ATP:adenylylsulfate 3'-phosphotransferase (R00509_EXP_1), EC 2.7.1.25
   Adenosine 5-triphosphate + 3 H+, proton + Adenosine 5-phosphosulfate + 0.165483 prot_Q43295 → Adenosine 5-diphosphate + 3'-Phosphoadenylyl sulfate  (chloroplast)
   Genes: At2g14750
   Note: Imported from aragem model, gpr from Uniprot

3. ATP:adenylylsulfate 3'-phosphotransferase (R00509_EXP_2), EC 2.7.1.25
   Adenosine 5-triphosphate + 3 H+, proton + Adenosine 5-phosphosulfate + 0.17765 prot_O49196 → Adenosine 5-diphosphate + 3'-Phosphoadenylyl sulfate  (chloroplast)
   Genes: At4g39940
   Note: Imported from aragem model, gpr from Uniprot

4. ATP:adenylylsulfate 3'-phosphotransferase (R00509_EXP_3), EC 2.7.1.25
   Adenosine 5-triphosphate + 3 H+, proton + Adenosine 5-phosphosulfate + 0.18925 prot_Q84JF0 → Adenosine 5-diphosphate + 3'-Phosphoadenylyl sulfate  (chloroplast)
   Genes: At5g67520
   Note: Imported from aragem model, gpr from Uniprot

5. ATP sulfurylase (ATPSL_h_EXP_2), EC 2.7.7.4
   Adenosine 5-triphosphate + H+, proton + Sulfate + 5.74855 prot_G01069 → Diphosphate, Pyrophosphate + Adenosine 5-phosphosulfate  (chloroplast)
   Genes: ATZin9_4G22360

6. ATP sulfurylase (ATPSL_h_EXP_3), EC 2.7.7.4
   Adenosine 5-triphosphate + H+, proton + Sulfate + 5.76277 prot_G01247 → Diphosphate, Pyrophosphate + Adenosine 5-phosphosulfate  (chloroplast)
   Genes: ATZin9_5G42630

7. SO3 reductase (SO3R_h), EC 1.8.7.1
   7 H+, proton + Sulfite + 6 Reduced ferredoxin + 1.84182 prot_G01248 → 3 H2O, water + 6 Oxidized ferredoxin + Hydrosulfide  (chloroplast)
   Genes: ATZin9_5G13420